Pyrimidine metabolism - Agarivorans sp. Z349TD_7
KEGG pathway agaz00240
Organism: Agarivorans sp. Z349TD_7 (Prokaryotes > Bacteria > other Gammaproteobacteria > Agarivorans)
The steps and any description are KEGG's general ones. This genome's genes are matched to them by orthology.
Only part of this genome's gene assignments is listed here.
Class: Metabolism > Nucleotide metabolism

## Reactions
  L-Glutamine => Carbamoyl phosphate. 2 ATP + L-Glutamine + HCO3- + H2O <=> 2 ADP + Orthophosphate + L-Glutamate + Carbamoyl phosphate (R00575, EC 6.3.5.5). Catalysed by carbamoyl-phosphate synthase large subunit: carB (ACRRSZ_14025); carbamoyl-phosphate synthase small subunit: carA (ACRRSZ_14020).
  Orotate + 5-Phospho-alpha-D-ribose 1-diphosphate <=> Orotidine 5'-phosphate. Orotidine 5'-phosphate + Diphosphate <=> Orotate + 5-Phospho-alpha-D-ribose 1-diphosphate (R01870, EC 2.4.2.10). Catalysed by orotate phosphoribosyltransferase: pyrE (ACRRSZ_07895).
  UDP => dUDP. dUDP + Thioredoxin disulfide + H2O <=> Thioredoxin + UDP (R02018, EC 1.17.4.1). Catalysed by ribonucleoside-diphosphate reductase alpha chain: nrdA (ACRRSZ_21780).
  dUTP => dUMP. dUTP + H2O <=> dUMP + Diphosphate (R02100, EC 3.6.1.23). Catalysed by dUTP diphosphatase: dut (ACRRSZ_07920).
  dTMP => dTDP. ATP + dTMP <=> ADP + dTDP (R02094, EC 2.7.4.9). Catalysed by dTMP kinase: tmk (ACRRSZ_18665).
  UMP <=> UDP. ATP + UMP <=> ADP + UDP (R00158, EC 2.7.4.22). Catalysed by uridylate kinase: pyrH (ACRRSZ_22980).
  Uracil => UMP. UMP + Diphosphate <=> Uracil + 5-Phospho-alpha-D-ribose 1-diphosphate (R00966, EC 2.4.2.9). Catalysed by uracil phosphoribosyltransferase: upp (ACRRSZ_14235).
  Uridine => UMP. ATP + Uridine <=> ADP + UMP (R00964, EC 2.7.1.48). Catalysed by uridine kinase: udk (ACRRSZ_18585).
  Uridine => UMP. UTP + Uridine <=> UDP + UMP (R00967). Catalysed by uridine kinase: udk.
  Uridine => UMP. GTP + Uridine <=> GDP + UMP (R00968, EC 2.7.1.48). Catalysed by uridine kinase: udk.
  Uridine => UMP. ITP + Uridine <=> IDP + UMP (R00970). Catalysed by uridine kinase: udk.
  Uridine <=> Uracil. Uridine + Orthophosphate <=> Uracil + alpha-D-Ribose 1-phosphate (R01876, EC 2.4.2.3). Catalysed by uridine phosphorylase: udp (ACRRSZ_10370).
  Uridine => UMP. dGTP + Uridine <=> dGDP + UMP (R01880). Catalysed by uridine kinase: udk.
  Uridine => UMP. dTTP + Uridine <=> dTDP + UMP (R02097). Catalysed by uridine kinase: udk.
  Uridine => UMP. dCTP + Uridine <=> dCDP + UMP (R02327). Catalysed by uridine kinase: udk.
  Uridine => UMP. dUTP + Uridine <=> dUDP + UMP (R02332). Catalysed by uridine kinase: udk.
  dUMP => dUDP. ATP + dUMP <=> ADP + dUDP (R02098, EC 2.7.4.9). Catalysed by dTMP kinase: tmk.
  Deoxyuridine <=> Uracil. Deoxyuridine + Orthophosphate <=> Uracil + 2-Deoxy-D-ribose 1-phosphate (R02484, EC 2.4.2.3). Catalysed by uridine phosphorylase: udp.
  Cytidine => CMP. ATP + Cytidine <=> ADP + CMP (R00513, EC 2.7.1.48). Catalysed by uridine kinase: udk.
  Cytidine => CMP. UTP + Cytidine <=> UDP + CMP (R00516). Catalysed by uridine kinase: udk.
  CDP => dCDP. dCDP + Thioredoxin disulfide + H2O <=> Thioredoxin + CDP (R02024, EC 1.17.4.1). Catalysed by ribonucleoside-diphosphate reductase alpha chain: nrdA.
  Cytidine => CMP. GTP + Cytidine <=> GDP + CMP (R00517, EC 2.7.1.48). Catalysed by uridine kinase: udk.
  Cytidine => CMP. dATP + Cytidine <=> dADP + CMP (R01548). Catalysed by uridine kinase: udk.
  Cytidine => CMP. dGTP + Cytidine <=> dGDP + CMP (R02091). Catalysed by uridine kinase: udk.
  Cytidine => CMP. dCTP + Cytidine <=> dCDP + CMP (R02371). Catalysed by uridine kinase: udk.
  Cytidine => CMP. dUTP + Cytidine <=> dUDP + CMP (R02372). Catalysed by uridine kinase: udk.
